Nucleotide sugar metabolism in Salmonella enterica subsp enterica serovar Paratyphi A str ATCC 9150
Subsystem of AGORA2 Salmonella enterica subsp enterica serovar Paratyphi A str ATCC 9150, a genome-scale metabolic model of Salmonella enterica subsp enterica serovar Paratyphi A str ATCC 9150, version 2.01. It holds 6 reactions and 15 genes.

1. GTP:alpha-D-glucose-1-phosphate guanylyltransferase
   D-Glucose 1-phosphate + GTP + H+ → GDP-glucose + Diphosphate  (cytosol)
   Genes: SEEPA511_RS09470 or WP_000011567.1

2. CDP-3,6-dideoxy-D-glucose 2-epimerase
   CDP-3,6-dideoxy-D-glucose ⇌ CDP-3,6-dideoxy-D-mannose  (cytosol)
   Genes: SEEPA511_RS22850

3. ADP:glucose-1-phosphate adenylyltransferase
   ADP + D-Glucose 1-phosphate + H+ ⇌ ADP alpha-D-glucoside(2-) + phosphate  (cytosol)
   Genes: WP_001092272.1

4. Glucose-1-Phosphate Thymidylyltransferase, EC 2.7.7.24
   dTTP + D-Glucose 1-phosphate + H+ → dTDP-glucose(2-) + Diphosphate  (cytosol)
   Genes: WP_000676077.1 or SEEPA511_RS22835 or WP_000857533.1 or SEEPA511_RS15320

5. DTDPglucose 4, 6-Dehydratase, EC 4.2.1.46
   dTDP-glucose(2-) → dTDP-4-dehydro-6-deoxy-alpha-D-glucose(2-) + H2O  (cytosol)
   Genes: WP_000697846.1 or SEEPA511_RS15330 or SEEPA511_RS22840 or WP_000822157.1 or SEEPA511_RS15285

6. ATP:D-ribose-5-phosphate 1-phosphotransferase
   ATP + alpha-D-Ribose 5-phosphate ⇌ ADP + H+ + D-Ribose 1,5-bisphosphate  (cytosol)
   Genes: SEEPA511_RS13455 or WP_000068097.1